A KEGG organism pathway
Organism: Pseudoalteromonas translucida TAC125 (Prokaryotes > Bacteria > other Gammaproteobacteria > Pseudoalteromonas)
The steps and any description are KEGG's general ones. This genome's genes are matched to them by orthology.

Genes
- rpoB (PSHAa0222): DNA-directed RNA polymerase beta chain (RNAP beta subunit) (Transcriptase beta chain) (RNA polymerase beta subunit) [K03043; EC 2.7.7.6]
- rpoC (PSHAa0223): RNA polymerase, beta prime subunit [K03046; EC 2.7.7.6]
- rpoA (PSHAa2806): DNA-directed RNA polymerase alpha chain (RNAP alpha subunit) (Transcriptase alpha chain) (RNA polymerase alpha subunit) [K03040; EC 2.7.7.6]
- rpoZ (PSHAa2791): DNA-directed RNA polymerase omega chain (EC 2.7. 7.6) (RNAP omega subunit) (Transcriptase omega chain) (RNA polymerase omega subunit) [K03060; EC 2.7.7.6]

Name of this pathway: RNA polymerase - Pseudoalteromonas translucida TAC125
KEGG pathway pha03020
Class: Genetic Information Processing > Transcription
